One subsystem of KBase model GCF_000940995.1, a genome-scale metabolic model of Photobacterium gaetbulicola Gung47: 12 reactions and 24 genes.
The model file names no subsystems; reactions are grouped by the subsystem or pathway that their identifiers have in BiGG, VMH, KEGG or MetaCyc, so a group may be only a fragment of its pathway.

1. phosphate:oxaloacetate carboxy-lyase (adding phosphate;phosphoenolpyruvate-forming), EC 4.1.1.31
   Phosphate + Oxaloacetate + H+ ⇌ H2O + CO2 + Phosphoenolpyruvate  (cytosol)
   Genes: H744_RS11340

2. oxaloacetate carboxy-lyase (pyruvate-forming), EC 1.1.1.38, 1.1.1.40, 4.1.1.112
   Oxaloacetate + H+ → CO2 + Pyruvate  (cytosol)
   Genes: H744_RS13035 or H744_RS13040 or H744_RS13045

3. (R)-Lactate:ferricytochrome-c 2-oxidoreductase, EC 1.1.2.4
   2 Cytochrome c3+ + D-Lactate ⇌ Pyruvate + 2 H+ + 2 Cytochrome c2+  (cytosol)
   Genes: H744_RS21945

4. ATP:pyruvate,water phosphotransferase, EC 2.7.9.2
   H2O + ATP + Pyruvate → Phosphate + AMP + Phosphoenolpyruvate + 3 H+  (cytosol)
   Genes: H744_RS20000 and H744_RS17985 and H744_RS02110

5. (R)-Lactate:NAD+ oxidoreductase, EC 1.1.1.28
   NAD + D-Lactate ⇌ NADH + Pyruvate + H+  (cytosol)
   Genes: H744_RS21945

6. Acetyl-CoA:formate C-acetyltransferase, EC 2.3.1.54
   Acetyl-CoA + Formate ⇌ CoA + Pyruvate  (cytosol)
   Genes: (H744_RS25190 and H744_RS14430) or H744_RS14425

7. Acetyl phosphate phosphohydrolase, EC 3.6.1.7
   H2O + Acetylphosphate → Phosphate + Acetate + H+  (cytosol)
   Genes: H744_RS20745

8. (R)-S-Lactoylglutathione hydrolase, EC 3.1.2.6
   H2O + (R)-S-Lactoylglutathione → GSH + H+ + D-Lactate  (cytosol)
   Genes: H744_RS03285 and H744_RS13625

9. (R)-S-Lactoylglutathione methylglyoxal-lyase (isomerizing), EC 4.4.1.5
   (R)-S-Lactoylglutathione ⇌ GSH + 2-Oxopropanal  (cytosol)
   Genes: H744_RS05305 and H744_RS21820 and H744_RS06280 and H744_RS04520 and H744_RS05830 and H744_RS20610

10. acetyl-CoA:glyoxylate C-acetyltransferase (thioester-hydrolysing, carboxymethyl-forming), EC 2.3.3.9, 4.1.3.2
   H2O + Acetyl-CoA + Glyoxalate → CoA + H+ + L-Malate  (cytosol)
   Genes: H744_RS24390

11. (S)-malate:NAD+ oxidoreductase (decarboxylating), EC 1.1.1.38, 1.1.1.39
   NAD + L-Malate → NADH + CO2 + Pyruvate  (cytosol)
   Genes: H744_RS19570 and H744_RS06220

12. (S)-Malate:NADP+ oxidoreductase(oxaloacetate-decarboxylating), EC 1.1.1.40
   NADP + L-Malate → NADPH + CO2 + Pyruvate  (cytosol)
   Genes: H744_RS11310

Genes: H744_RS21945, H744_RS20000, H744_RS17985, H744_RS02110, H744_RS11340, H744_RS13035, H744_RS13040, H744_RS13045, H744_RS19570, H744_RS06220, H744_RS20745, H744_RS11310, H744_RS03285, H744_RS13625, H744_RS25190, H744_RS14430, H744_RS14425, H744_RS24390, H744_RS05305, H744_RS21820, H744_RS06280, H744_RS04520, H744_RS05830, H744_RS20610

Subsystem: Pyruvate metabolism